blankName (saracardoso/Metabolic_Models): Protein modification
Organism: Homo sapiens
8 reactions and 205 genes.

1. MAR07624, EC 3.2.2.19
   [protein]-omega-N-(ADP-D-ribosyl)-L-arginine + H2O => [protein]-L-arginine + ADP-ribose  (cytosol)
   Genes: ADPRH

2. MAR07622, EC 3.5.3.15
   [protein]-L-arginine + H2O => [protein]-L-citrulline + NH4+  (cytosol)
   Genes: PADI2 or PADI3 or PADI1 or PADI4 or PADI6 Closed in the default model.

3. MAR09735
   [protein]-L-citrulline + H2O => [protein] + citrulline  (cytosol) Closed in the default model.

4. MAR07282
   [protein] + asparagine => [protein]-L-asparagine + H2O  (cytosol)

5. MAR07621
   [protein] + arginine => [protein]-L-arginine + H2O  (cytosol)

6. MAR07626, EC 3.2.2.19
   H2O + N(omega)-(ADP-D-ribosyl)-L-arginine => ADP-ribose + arginine  (cytosol)
   Genes: ADPRH

7. MAR07617, EC 2.7.10.1, 2.7.10.2, 2.7.12.1, 2.7.12.2
   [protein]-L-tyrosine + ATP => [protein]-tyrosine-phosphate + ADP + H+  (cytosol)
   Genes: (ERBB2 and EGFR) or (MAP2K2 and MAP2K1) or (PTK2B and EPHA1 and LCK) or (FLT4 and KDR) or FGR or MATK or DYRK4 or BTK or FYN or CLK1 or INSRR or MUSK or MAP2K3 or EPHA3 or ROS1 or STYK1 or TNK2 or LTK or ERBB3 or MAP2K4 or TIE1 or FGFR2 or FGFR3 or TESK2 or EPHA8 or TXK or MAP2K7 or FGFR1 or EPHA6 or TYRO3 or JAK2 or ABL1 or PTK6 or HCK or BMX or FLT1 or CSK or DYRK1B or TYK2 or JAK3 or MET or EPHB6 or TESK1 or MAP2K6 or FRK or PTK7 or TTK or CLK4 or ITK or PDGFRB or ZAP70 or EPHA4 or TEK or FLT3 or SRMS or DYRK2 or EPHB2 or PDGFRA or EPHA7 or TEC or BLK or MAP2K5 or IGF1R or NTRK3 or LMTK3 or EPHA2 or ABL2 or DYRK3 or EPHA5 or NTRK2 or FER or MERTK or EPHB1 or KIT or DYRK1A or FGFR4 or JAK1 or DDR2 or RYK or MST1R or LMTK2 or SYK or RET or AXL or SPRYD3 or PBK or ROR2 or PTK2 or ALK or INSR or PEAK1 or TNK1 or YES1 or CLK2 or ERBB4 or CLK3 or FES or CSF1R or EPHB3 or EPHA10 or ROR1 or EPHB4 or SRC or NTRK1 or DDR1 or INSL3 or LYN or PRAG1 Closed in the default model.

8. MAR07618, EC 3.1.3.48
   [protein]-tyrosine-phosphate + H2O => [protein]-L-tyrosine + Pi  (cytosol)
   Genes: PTPRN or PTPRU or EYA2 or PTPN3 or PTPN21 or PTPN18 or PTPN23 or CDC14A or DUSP13B or PTPRH or PTPRC or CDC14B or DUSP12 or SSH1 or PTPN4 or MTMR3 or CDKN3 or CDC25B or EYA1 or PTPRS or PTPRZ1 or DUSP3 or PTPMT1 or PTPN5 or DUSP16 or PTPN6 or PTP4A1 or EYA4 or EPM2A or DUSP22 or DNAJC6 or DUSP1 or DUSP4 or PTPRB or PTPN12 or STYXL1 or DUSP9 or PTPRE or PTPRA or DUSP26 or PTPN22 or DUSP5 or DUSP6 or SSH2 or PTPRF or DUSP10 or ACP1 or PTPN7 or DUSP11 or PTPRG or PTPRJ or DUSP15 or PTPRO or PTPN14 or PTPRK or PTPRR or PTPRD or PTPRN2 or DUSP2 or PTPDC1 or EYA3 or CDC25C or DUSP23 or DUSP19 or PTPN13 or CDC25A or DUSP7 or DUSP18 or PTPN9 or FRMPD2 or SSH3 or PTPRM or PTPN2 or PTPN11 or PTP4A2 or PTP4A3 or DUSP8 or DUSP28 or DUSP29 or DUSP21 or PTPRT or PTPN1 or STYXL2 or CHMP4A or TPTE or DUSP14 Closed in the default model.

Genes: ERBB2, EGFR, MAP2K2, MAP2K1, PTK2B, EPHA1, LCK, FLT4, KDR, FGR, MATK, DYRK4, BTK, FYN, CLK1, INSRR, MUSK, MAP2K3, EPHA3, ROS1, STYK1, TNK2, LTK, ERBB3, MAP2K4, TIE1, FGFR2, FGFR3, TESK2, EPHA8, TXK, MAP2K7, FGFR1, EPHA6, TYRO3, JAK2, ABL1, PTK6, HCK, BMX, FLT1, CSK, DYRK1B, TYK2, JAK3, MET, EPHB6, TESK1, MAP2K6, FRK, PTK7, TTK, CLK4, ITK, PDGFRB, ZAP70, EPHA4, TEK, FLT3, SRMS, DYRK2, EPHB2, PDGFRA, EPHA7, TEC, BLK, MAP2K5, IGF1R, NTRK3, LMTK3, EPHA2, ABL2, DYRK3, EPHA5, NTRK2, FER, MERTK, EPHB1, KIT, DYRK1A, FGFR4, JAK1, DDR2, RYK, MST1R, LMTK2, SYK, RET, AXL, SPRYD3, PBK, ROR2, PTK2, ALK, INSR, PEAK1, TNK1, YES1, CLK2, ERBB4, CLK3, FES, CSF1R, EPHB3, EPHA10, ROR1, EPHB4, SRC, NTRK1, DDR1, INSL3, LYN, PRAG1, PTPRN, PTPRU, EYA2, PTPN3, PTPN21, PTPN18, PTPN23, CDC14A, DUSP13B, PTPRH, PTPRC, CDC14B, DUSP12, SSH1, PTPN4, MTMR3, CDKN3, CDC25B, EYA1, PTPRS, PTPRZ1, DUSP3, PTPMT1, PTPN5, DUSP16, PTPN6, PTP4A1, EYA4, EPM2A, DUSP22, DNAJC6, DUSP1, DUSP4, PTPRB, PTPN12, STYXL1, DUSP9, PTPRE, PTPRA, DUSP26, PTPN22, DUSP5, DUSP6, SSH2, PTPRF, DUSP10, ACP1, PTPN7, DUSP11, PTPRG, PTPRJ, DUSP15, PTPRO, PTPN14, PTPRK, PTPRR, PTPRD, PTPRN2, DUSP2, PTPDC1, EYA3, CDC25C, DUSP23, DUSP19, PTPN13, CDC25A, DUSP7, DUSP18, PTPN9, FRMPD2, SSH3, PTPRM, PTPN2, PTPN11, PTP4A2, PTP4A3, DUSP8, DUSP28, DUSP29, DUSP21, PTPRT, PTPN1, STYXL2, CHMP4A, TPTE, DUSP14, PADI2, PADI3, PADI1, PADI4, PADI6, ADPRH